One subsystem of 1285585.0 (lanl/friendlyNets), a genome-scale metabolic model of Megasphaera sp. BL7: 17 reactions and 23 genes.
The model file names no subsystems; reactions are grouped by the subsystem or pathway that their identifiers have in BiGG, VMH, KEGG or MetaCyc, so a group may be only a fragment of its pathway.

1. L-serine ammonia-lyase, EC 4.2.1.13, 4.3.1.17, 4.3.1.19
   L-Serine -> Pyruvate + NH3  (cytosol)
   Genes: EPP17402.1 or (EPP17254.1 and EPP17253.1)

2. ATP:L-aspartate 4-phosphotransferase, EC 2.7.2.4
   ATP + L-Aspartate <-> 4-Phospho-L-aspartate + ADP  (cytosol)
   Genes: EPP17479.1

3. L-Aspartate-4-semialdehyde:NADP+ oxidoreductase (phosphorylating), EC 1.2.1.11
   NADPH + H+ + 4-Phospho-L-aspartate -> NADP + Phosphate + L-Aspartate4-semialdehyde  (cytosol)
   Genes: EPP17084.1

4. L-Homoserine:NAD+ oxidoreductase, EC 1.1.1.3
   L-Homoserine + NAD <-> NADH + H+ + L-Aspartate4-semialdehyde  (cytosol)
   Genes: EPP17436.1

5. L-Homoserine:NADP+ oxidoreductase, EC 1.1.1.3
   NADP + L-Homoserine <-> NADPH + H+ + L-Aspartate4-semialdehyde  (cytosol)
   Genes: EPP17436.1

6. ATP:(R)-glycerate 3-phosphotransferase, EC 2.7.1.31
   Glycerate + ATP -> 3-Phosphoglycerate + ADP + H+  (cytosol)
   Genes: EPP17312.1

7. 3-Phospho-D-glycerate:NAD+ 2-oxidoreductase, EC 1.1.1.95
   NAD + 3-Phosphoglycerate <-> 3-Phosphonooxypyruvate + NADH + H+  (cytosol)
   Genes: EPP16668.1 or EPP15153.1 or EPP15253.1 or EPP16442.1 or EPP16098.1

8. 3-Phosphoserine:2-oxoglutarate aminotransferase, EC 2.6.1.52
   phosphoserine + 2-Oxoglutarate <-> L-Glutamate + 3-Phosphonooxypyruvate  (cytosol)
   Genes: EPP16097.1

9. Sarcosine:oxygen oxidoreductase (demethylating), EC 1.5.3.1
   Sarcosine + H2O + O2 -> Formaldehyde + H2O2 + Glycine  (cytosol)
   Genes: EPP17293.1

10. L-threonine acetaldehyde-lyase (glycine-forming), EC 4.1.2.5
   L-Threonine <-> Glycine + Acetaldehyde  (cytosol)
   Genes: EPP15117.1

11. L-Allothreonine acetaldehyde-lyase, EC 4.1.2.48, 4.1.2.49, 4.1.2.5
   L-Allothreonine <-> Glycine + Acetaldehyde  (cytosol)
   Genes: EPP15117.1

12. Succinyl-CoA:glycine C-succinyl-transferase(decarboxylating), EC 2.3.1.37
   Glycine + H+ + Succinyl-CoA -> CoA + CO2 + 5-Aminolevulinate  (cytosol)

13. ATP:L-homoserine O-phosphotransferase, EC 2.7.1.39
   ATP + L-Homoserine -> O-Phospho-L-homoserine + ADP + H+  (cytosol)
   Genes: EPP17437.1

14. O-phospho-L-homoserine phosphate-lyase (adding water;L-threonine-forming), EC 4.2.3.1, 4.2.99.2
   H2O + O-Phospho-L-homoserine -> Phosphate + L-Threonine  (cytosol)
   Genes: EPP15963.1

15. L-threonine ammonia-lyase (2-oxobutanoate-forming), EC 4.3.1.19
   L-Threonine -> 2-Oxobutyrate + NH3  (cytosol)
   Genes: EPP17402.1

16. choline dehydrogenase, EC 1.1.1.1
   NAD + Choline <-> Betaine aldehyde + NADH + H+  (cytosol)
   Genes: EPP15491.1 or EPP17580.1 or EPP17812.1 or EPP15674.1

17. L-serine hydro-lyase [adding 1-C-(indol-3-yl)glycerol 3-phosphate; L-tryptophan and glyceraldehyde-3-phosphate-forming], EC 4.2.1.20
   L-Serine + Indoleglycerol phosphate -> H2O + L-Tryptophan + Glyceraldehyde3-phosphate  (cytosol)
   Genes: EPP15476.1 and EPP15475.1

Genes: EPP17402.1, EPP17254.1, EPP17253.1, EPP17479.1, EPP17312.1, EPP17293.1, EPP17436.1, EPP17084.1, EPP17437.1, EPP15963.1, EPP16668.1, EPP15153.1, EPP15253.1, EPP16442.1, EPP16098.1, EPP15117.1, EPP15491.1, EPP17580.1, EPP17812.1, EPP15674.1, EPP15476.1, EPP15475.1, EPP16097.1

Subsystem: Glycine, serine and threonine metabolism